Alternate Carbon source in an organism or community that the file does not name
Subsystem of iEC55989_1330 (pascalaldo/bigg_models_data), a genome-scale metabolic model of an organism or community that the file does not name. It holds 4 reactions and 6 genes.

1. raffinose hydrolase (RAFHpp), EC 3.2.1.26
   Raffinose + H2O => D-Fructose + Melibiose  (periplasm)
   Genes: EC55989_2656

2. D Galactosamine transport via PEPPyr periplasm (GALAMPTSpp)
   Phosphoenolpyruvate [cytosol] + D Galactosamine [periplasm] => D Galactosamine 6 phosphate [cytosol] + Pyruvate [cytosol]
   Genes: EC55989_3554 and EC55989_3558 and EC55989_3559 and EC55989_3560

3. N Acetyl D Galactosamine 6 phosphate isomerase (GALAM6PISO), EC 3.5.99, 5.3.1.-
   D Galactosamine 6 phosphate + H2O => D Tagatose 6 phosphate + Ammonium  (cytosol)
   Genes: EC55989_3561

4. D Galactosamine 6 phosphate isomerase (ACGAL6PISO)
   N Acetyl D galactosamine 6 phosphate + H2O => D Galactosamine 6 phosphate + Ammonium  (cytosol)
   Genes: EC55989_3561